Fatty acid elongation in Calditerrivibrio nitroreducens (strain DSM 19672 / NBRC 101217 / Yu37-1)
Subsystem of Path2Models BMID000000140866, a genome-scale metabolic model of Calditerrivibrio nitroreducens (strain DSM 19672 / NBRC 101217 / Yu37-1). It holds 15 reactions and 9 genes.
The model assigns no subsystems; reactions are grouped by the KEGG pathway of their KEGG reaction, so a group may be only a fragment of its pathway. Arrows are two-way because the pipeline did not curate directions.

- CoA + 3-oxohexanoyl-CoA ⇌ acetyl-CoA(4-) + butanoyl-CoA in the intracellular. butanoyl-CoA:acetyl-CoA C-butanoyltransferase (EC 2.3.1.155, 2.3.1.16, 2.3.1.9), encoded by Calni_1354 or Calni_0351. KEGG R01177.
- CoA + 3-oxooctanoyl-CoA ⇌ acetyl-CoA(4-) + hexanoyl-CoA in the intracellular. Hexanoyl-CoA:acetyl-CoA C-acyltransferase (EC 2.3.1.155, 2.3.1.16, 2.3.1.9), encoded by Calni_0351. KEGG R04747.
- CoA + 3-oxodecanoyl-CoA ⇌ acetyl-CoA(4-) + octanoyl-CoA(4-) in the intracellular. Octanoyl-CoA:acetyl-CoA C-acyltransferase (EC 2.3.1.155, 2.3.1.16, 2.3.1.9), encoded by Calni_0351. KEGG R03778.
- CoA + 3-oxolauroyl-CoA ⇌ acetyl-CoA(4-) + decanoyl-CoA in the intracellular. Decanoyl-CoA:acetyl-CoA C-acyltransferase (EC 2.3.1.155, 2.3.1.16, 2.3.1.9), encoded by Calni_0351. KEGG R04742.
- CoA + 3-oxotetradecanoyl-CoA ⇌ acetyl-CoA(4-) + lauroyl-CoA(4-) in the intracellular. Lauroyl-CoA:acetyl-CoA C-acyltransferase (EC 2.3.1.155, 2.3.1.16, 2.3.1.9), encoded by Calni_0351. KEGG R03858.
- CoA + 3-oxopalmitoyl-CoA(4-) ⇌ acetyl-CoA(4-) + myristoyl-CoA(4-) in the intracellular. myristoyl-CoA:acetylCoA C-myristoyltransferase (EC 2.3.1.155, 2.3.1.16, 2.3.1.9), encoded by Calni_0351. KEGG R03991.
- H(+) + NADPH + trans-hex-2-enoyl-CoA ⇌ NADP(+) + hexanoyl-CoA in the intracellular. trans-Hex-2-enoyl-CoA reductase (EC 1.3.1.38, 1.3.1.8), encoded by Calni_0343. KEGG R06985.
- H(+) + NADH(2-) + 3-oxohexanoyl-CoA ⇌ (S)-3-hydroxyhexanoyl-CoA + NAD(+) in the intracellular. (S)-hydroxyhexanoyl-CoA:NAD+ oxidoreductase (EC 1.1.1.211, 1.1.1.35), encoded by Calni_0350. KEGG R04748.
- H(+) + NADH(2-) + 3-oxooctanoyl-CoA ⇌ (S)-3-hydroxyoctanoyl-CoA + NAD(+) in the intracellular. (S)-hydroxyoctanoyl-CoA:NAD+ oxidoreductase (EC 1.1.1.211, 1.1.1.35), encoded by Calni_0350. KEGG R04745.
- H(+) + NADH(2-) + 3-oxodecanoyl-CoA ⇌ (S)-3-hydroxydecanoyl-CoA + NAD(+) in the intracellular. (S)-hydroxydecanoyl-CoA:NAD+ oxidoreductase (EC 1.1.1.211, 1.1.1.35), encoded by Calni_0350. KEGG R04743.
- H2O + trans-dec-2-enoyl-CoA ⇌ (S)-3-hydroxydecanoyl-CoA in the intracellular. (S)-Hydroxydecanoyl-CoA hydro-lyase (EC 4.2.1.17, 4.2.1.74), encoded by MetaCyc_GHD1_1298_MONOMER or MetaCyc_GHD1_1349_MONOMER. KEGG R04744.
- H(+) + NADH(2-) + 3-oxolauroyl-CoA ⇌ (S)-3-hydroxylauroyl-CoA + NAD(+) in the intracellular. (S)-3-hydroxydodecanoyl-CoA:NAD+ oxidoreductase (EC 1.1.1.211, 1.1.1.35), encoded by Calni_0350. KEGG R04741.
- H(+) + NADH(2-) + 3-oxotetradecanoyl-CoA ⇌ (S)-3-hydroxytetradecanoyl-CoA + NAD(+) in the intracellular. (S)-3-Hydroxytetradecanoyl-CoA:NAD+ oxidoreductase (EC 1.1.1.211, 1.1.1.35), encoded by Calni_0350. KEGG R04739.
- H(+) + NADH(2-) + 3-oxopalmitoyl-CoA(4-) ⇌ NAD(+) + (S)-3-hydroxypalmitoyl-CoA in the intracellular. (S)-3-Hydroxyhexadecanoyl-CoA:NAD+ oxidoreductase (EC 1.1.1.211, 1.1.1.35), encoded by Calni_0350. KEGG R04737.
- H2O + palmitoyl-CoA ⇌ H(+) + palmitate + CoA in the intracellular. Palmitoyl-CoA hydrolase (EC 3.1.2.2, 3.1.2.22), encoded by Calni_0349 or Calni_0555 or Calni_1825. KEGG R01274.